One subsystem of AGORA 1.03 Acidaminococcus sp. D21, a genome-scale metabolic model of Acidaminococcus sp. D21: 3 reactions and 4 genes.

1. arabinose-5-phosphate isomerase, EC 5.3.1.13
   D-ribulose 5-phosphate(2-) ⇌ D-Arabinose 5-phosphate  (cytosol)
   Genes: 563191.3.peg.1187

2. L-ribulose-5-phosphate 3-epimerase
   L-Ribulose 5-phosphate ⇌ L-Xylulose 5-phosphate  (cytosol)
   Genes: 563191.3.peg.1493

3. UDPglucoseNAD+ oxidoreductase
   Water + 2 Nicotinamide adenine dinucleotide + UDPglucose ⇌ 3 proton + 2 Nicotinamide adenine dinucleotide - reduced + UDP-D-glucuronate  (cytosol)
   Genes: 563191.3.peg.348 or 563191.3.peg.418

Subsystem: Pentose and glucuronate interconversions